A KEGG organism pathway
Organism: Chlamydia trachomatis L2/434/Bu(i) (Prokaryotes > Bacteria > Chlamydiota > Chlamydia)
The steps and any description are KEGG's general ones. This genome's genes are matched to them by orthology.
Only part of this genome's gene assignments is listed here.

Reaction sequence 1 (genes listed for only part of it):
(1) Malonyl-[acyl-carrier protein] => Malonyl-[acp] methyl ester. Reaction R09543.
(2) Malonyl-[acp] methyl ester => 3-Ketoglutaryl-[acp] methyl ester. Malonyl-[acp] methyl ester + Malonyl-[acyl-carrier protein] <=> 3-Ketoglutaryl-[acp] methyl ester + CO2 + Acyl-carrier protein (R10115, EC 2.3.1.179). Catalysed by 3-oxoacyl-[acyl-carrier-protein] synthase II: CTLINITIAL_00745.
(3) 3-Ketoglutaryl-[acp] methyl ester => 3-Hydroxyglutaryl-[acp] methyl ester. 3-Ketoglutaryl-[acp] methyl ester + NADPH + H+ <=> 3-Hydroxyglutaryl-[acp] methyl ester + NADP+ (R10116, EC 1.1.1.100). Catalysed by 3-oxoacyl-[acyl-carrier protein] reductase: CTLINITIAL_02565.
(4) 3-Hydroxyglutaryl-[acp] methyl ester => Enoylglutaryl-[acp] methyl ester. 3-Hydroxyglutaryl-[acp] methyl ester <=> Enoylglutaryl-[acp] methyl ester + H2O (R10117, EC 4.2.1.59). Catalysed by 3-hydroxyacyl-[acyl-carrier-protein] dehydratase: CTLINITIAL_04140.
(5) Enoylglutaryl-[acp] methyl ester => Glutaryl-[acp] methyl ester. Enoylglutaryl-[acp] methyl ester + NADPH + H+ <=> Glutaryl-[acp] methyl ester + NADP+ (R10118, EC 1.3.1.10). Catalysed by enoyl-[acyl-carrier protein] reductase I: CTLINITIAL_01890.
(6) Glutaryl-[acp] methyl ester => 3-Ketopimeloyl-[acp] methyl ester. Glutaryl-[acp] methyl ester + Malonyl-[acyl-carrier protein] <=> 3-Ketopimeloyl-[acp] methyl ester + CO2 + Acyl-carrier protein (R10119, EC 2.3.1.179). Catalysed by 3-oxoacyl-[acyl-carrier-protein] synthase II: CTLINITIAL_00745.
(7) 3-Ketopimeloyl-[acp] methyl ester => 3-Hydroxypimeloyl-[acp] methyl ester. 3-Ketopimeloyl-[acp] methyl ester + NADPH + H+ <=> 3-Hydroxypimeloyl-[acp] methyl ester + NADP+ (R10120, EC 1.1.1.100). Catalysed by 3-oxoacyl-[acyl-carrier protein] reductase: CTLINITIAL_02565.
(8) 3-Hydroxypimeloyl-[acp] methyl ester => Enoylpimeloyl-[acp] methyl ester. 3-Hydroxypimeloyl-[acp] methyl ester <=> Enoylpimeloyl-[acp] methyl ester + H2O (R10121, EC 4.2.1.59). Catalysed by 3-hydroxyacyl-[acyl-carrier-protein] dehydratase: CTLINITIAL_04140.
(9) Enoylpimeloyl-[acp] methyl ester => Pimeloyl-[acyl-carrier protein] methyl ester. Enoylpimeloyl-[acp] methyl ester + NADPH + H+ <=> Pimeloyl-[acyl-carrier protein] methyl ester + NADP+ (R10122, EC 1.3.1.10). Catalysed by enoyl-[acyl-carrier protein] reductase I: CTLINITIAL_01890.
(10) Pimeloyl-[acyl-carrier protein] methyl ester => Pimeloyl-[acyl-carrier protein]. Reaction R09725.

Further reactions:
- Biotin => Biotinyl-5'-AMP. ATP + Biotin <=> Diphosphate + Biotinyl-5'-AMP (R01074, EC 6.3.4.15). Catalysed by BirA family transcriptional regulator, biotin operon repressor / biotin---[acetyl-CoA-carboxylase] ligase: CTLINITIAL_00505.
- Biotinyl-5'-AMP => Holo-[carboxylase]. Biotinyl-5'-AMP + Apo-[carboxylase] <=> AMP + Holo-[carboxylase] (R05145, EC 6.3.4.15). Catalysed by BirA family transcriptional regulator, biotin operon repressor / biotin---[acetyl-CoA-carboxylase] ligase: CTLINITIAL_00505.

This pathway is Biotin metabolism - Chlamydia trachomatis L2/434/Bu(i).
KEGG pathway ctli00780
Class: Metabolism > Metabolism of cofactors and vitamins
